sedoheptulose bisphosphate bypass in an organism or community that the file does not name
Subsystem of Mada106 (Talon-Jost/SynCom), a genome-scale metabolic model of an organism or community that the file does not name. It holds 4 reactions and 1 gene.

1. D-fructose-1,6-bisphosphate D-glyceraldehyde-3-phosphate-lyase (glycerone-phosphate-forming) (rxn00786_c0), EC 4.1.2.13, 4.1.2.7
   D-fructose-1,6-bisphosphate <=> Glycerone-phosphate + Glyceraldehyde3-phosphate  (cytosol)
   Genes: gnl_DSMZ_unitig_0_quiver_consensus_197993_198970

2. Sedoheptulose 1,7-bisphosphate D-glyceraldehyde-3-phosphate-lyase (rxn01334_c0), EC 4.1.2.13, 4.1.2.7
   Sedoheptulose 1,7-bisphosphate <=> Glycerone-phosphate + D-Erythrose4-phosphate  (cytosol)
   Genes: gnl_DSMZ_unitig_0_quiver_consensus_197993_198970

3. D-Fructose 1-phosphate D-glyceraldehyde-3-phosphate-lyase (rxn01870_c0), EC 4.1.2.13, 4.1.2.7
   D-fructose-1-phosphate <=> Glycerone-phosphate + D-Glyceraldehyde  (cytosol)
   Genes: gnl_DSMZ_unitig_0_quiver_consensus_197993_198970

4. beta-D-fructose-1,6-bisphosphate D-glyceraldehyde-3-phosphate-lyase (glycerone-phosphate-forming) (rxn15116_c0), EC 4.1.2.13, 4.1.2.7
   1,6-di-O-phosphonato-beta-D-fructofuranose <=> Glycerone-phosphate + Glyceraldehyde3-phosphate  (cytosol)
   Genes: gnl_DSMZ_unitig_0_quiver_consensus_197993_198970